Nitrogen metabolism in Escherichia coli EC4437
Subsystem of AGORA2 Escherichia coli EC4437, a genome-scale metabolic model of Escherichia coli EC4437, version 2.01. It holds 7 reactions and 6 genes.

1. carbamate hydro-lyase, EC 4.2.1.104
   Cyanate + H2O -> Carbamate  (cytosol)
   Genes: WP_000616247.1 or ECEC4437_RS22515

2. carbamate hydro-lyase, EC 4.2.1.104
   Carbamate + 2 H+ <-> CO2 + Ammonium  (cytosol)
   Genes: WP_000616247.1 or ECEC4437_RS22515

3. Cyanate C-N-lyase
   Cyanate + H+ + Bicarbonate <-> Carbamate + CO2  (cytosol)
   Genes: WP_000616247.1 or ECEC4437_RS22515

4. NADH:hydroxylamine oxidoreductase
   H2O + NAD+ + Ammonium <-> 2 H+ + Hydroxylamine + NADH  (cytosol)
   Genes: ECEC4437_RS19715 or WP_000458817.1

5. nitric oxide dioxygenase, EC 1.14.12.17
   NADH + 2 Nitric oxide + 2 O2 -> H+ + NAD+ + 2 Nitrate  (cytosol)
   Genes: 1005533.3.3461_88.peg

6. nitric oxide dioxygenase, EC 1.14.12.17
   NADPH + 2 Nitric oxide + 2 O2 -> H+ + NADP+ + 2 Nitrate  (cytosol)
   Genes: 1005533.3.3461_88.peg

7. Ureidoglycolate hydrolase, EC 3.5.3.19
   H2O + 2 H+ + (-)-Ureidoglycolate -> CO2 + glyoxylate + 2 Ammonium  (cytosol)
   Genes: ECEC4437_RS21655